# Cardiolipin Biosynthesis CL(14:0/i-14:0/i-15:0/i-17:0) (SMP0203198)

Organism: Homo sapiens
Category: Metabolite Pathway / Metabolic

## Description
Cardiolipin (CL) is an important component of the inner mitochondrial membrane where it constitutes about 20% of the total lipid composition. It is essential for the optimal function of numerous enzymes that are involved in mitochondrial energy metabolism (Wikipedia). Cardiolipin biosynthesis occurs mainly in the mitochondria, but there also exists an alternative synthesis route for CDP-diacylglycerol that takes place in the endoplasmic reticulum. This second route may supplement this pathway. All membrane-localized enzymes are coloured dark green in the image. First, dihydroxyacetone phosphate (or glycerone phosphate) from glycolysis is used by the cytosolic enzyme glycerol-3-phosphate dehydrogenase [NAD(+)] to synthesize sn-glycerol 3-phosphate. Second, the mitochondrial outer membrane enzyme glycerol-3-phosphate acyltransferase esterifies an acyl-group to the sn-1 position of sn-glycerol 3-phosphate to form 1-acyl-sn-glycerol 3-phosphate (lysophosphatidic acid or LPA). Third, the enzyme 1-acyl-sn-glycerol-3-phosphate acyltransferase converts LPA into phosphatidic acid (PA or 1,2-diacyl-sn-glycerol 3-phosphate) by esterifying an acyl-group to the sn-2 position of the glycerol backbone. PA is then transferred to the inner mitochondrial membrane to continue cardiolipin synthesis. Fourth, magnesium-dependent phosphatidate cytidylyltransferase catalyzes the conversion of PA into CDP-diacylglycerol. Fifth, CDP-diacylglycerol--glycerol-3-phosphate 3-phosphatidyltransferase synthesizes phosphatidylglycerophosphate (PGP). Sixth, phosphatidylglycerophosphatase and protein-tyrosine phosphatase dephosphorylates PGP to form phosphatidylglycerol (PG). Last, cardiolipin synthase catalyzes the synthesis of cardiolipin by transferring a phosphatidyl group from a second CDP-diacylglycerol to PG. It requires a divalent metal cation cofactor.

## Proteins
Glycerol-3-phosphate dehydrogenase [NAD(+)], cytoplasmic (GPD1, P21695); 1-Acyl-sn-glycerol-3-phosphate acyltransferase epsilon (AGPAT5, Q9NUQ2); Phosphatidate cytidylyltransferase 2 (CDS2, O95674); CDP-diacylglycerol--glycerol-3-phosphate 3-phosphatidyltransferase, mitochondrial (PGS1, Q32NB8); Phosphatidylglycerophosphatase and protein-tyrosine phosphatase 1 (PTPMT1, Q8WUK0); Cardiolipin synthase (CRLS1, Q9UJA2); Glycerol-3-phosphate acyltransferase

## Genes in the diagram
GPAM

## Metabolites
CDP-DG(i-15:0/i-17:0); Coenzyme A; Cytidine monophosphate; Cytidine triphosphate; Dihydroxyacetone phosphate; Glycerol 3-phosphate; Hydrogen Ion; Isotetradecanoyl-CoA; LysoPA(14:0/0:0); NAD; NADH; PG(16:0/16:0); Phosphate; Pyrophosphate; Tetradecanoyl-CoA ; Water

## Reactions among these elements
1. Dihydroxyacetone phosphate + NADH => Glycerol 3-phosphate + NAD; catalyst: Glycerol-3-phosphate dehydrogenase [NAD(+)], cytoplasmic (GPD1)
2. Tetradecanoyl-CoA  + Glycerol 3-phosphate => Coenzyme A + LysoPA(14:0/0:0); catalyst: Glycerol-3-phosphate acyltransferase (GPAM), glycerol-3-phosphate acyltransferase

## References
PMID 16678169, PMID 21173190, PMID 22409430, PMID 18238778, PMID 24549054, PMID 7772607, PMID 14702039, PMID 17974005